A KEGG organism pathway
Organism: Picosynechococcus sp. PCC 7003 (Prokaryotes > Bacteria > Cyanobacteriota > Picosynechococcus)
Genes are placed on KEGG's reference pathway by orthology. The organism may not use every step.

Reactions:
  3-Hydroxyanthranilate => Cinnavalininate. 2 3-Hydroxyanthranilate + 4 Oxygen <=> Cinnavalininate + 2 Superoxide + 2 Hydrogen peroxide + 2 H+ (R02670, EC 1.11.1.21). Catalysed by catalase-peroxidase: AWQ21_12420.
  2-Oxoadipate => Glutaryl-CoA. 2-Oxoadipate + CoA + NAD+ <=> Glutaryl-CoA + CO2 + NADH + H+ (R01933, EC 1.2.1.-). Catalysed by dihydrolipoyl dehydrogenase: AWQ21_05505.

The pathway described above: Tryptophan metabolism - Picosynechococcus sp. PCC 7003
KEGG pathway syl00380
Class: Metabolism > Amino acid metabolism
